One subsystem of EMBL GEMs Prevotella shahii DSM 15611 JCM 12083, a genome-scale metabolic model of Prevotella shahii DSM 15611 JCM 12083: 9 reactions and 6 genes.
The model file names no subsystems; reactions are grouped by the subsystem or pathway that their identifiers have in BiGG, VMH, KEGG or MetaCyc, so a group may be only a fragment of its pathway.

reaction | equation | compartment | EC | gene rule | PMID
Dihydrofolate reductase | 7,8-Dihydrofolate + NADP+ ⇌ NADPH + Folate | cytosol | - | QME03_RS10020 | -
Formate-tetrahydrofolate ligase | ATP + Formate + 5,6,7,8-Tetrahydrofolate → 10-Formyltetrahydrofolate + ADP + Phosphate | cytosol | 6.3.4.3 | - | -
Glycolaldehyde dehydrogenase | Glycolaldehyde + H2O + NAD+ → Glycolate + 2 H+ + NADH | cytosol | 1.2.1.21 | - | -
2-amino-4-hydroxy-6-hydroxymethyldihydropteridine diphosphokinase | ATP + 2 Amino 4 hydroxy 6 hydroxymethyl 7 8 dihydropteridine → AMP + H+ + 2 Amino 4 hydroxy 6 hydroxymethyl 7 8 dihydropteridine diphosphate | cytosol | - | WP_025815932.1 | -
Dihydropteroate synthase | 4-Aminobenzoate + 2 Amino 4 hydroxy 6 hydroxymethyl 7 8 dihydropteridine diphosphate → Dihydropteroate + Diphosphate | cytosol | 2.5.1.15 | WP_025815612.1 | -
5 10 methylenetetrahydrofolatereductase  NADPH | 2 H+ + 5,10-Methylenetetrahydrofolate + NADPH → 5-Methyltetrahydrofolate + NADP+ | cytosol | 1.5.1.20 | WP_084614351.1 | -
Aminomethyltransferase | 5-Formyltetrahydrofolate + H+ → H2O + 5,10-Methenyltetrahydrofolate | cytosol | 2.1.2.10 | WP_025815469.1 | -
Tetrahydrofolate aminomethyltransferase | H2O + 5,10-Methenyltetrahydrofolate → 5-Formyltetrahydrofolate + H+ | cytosol | 2.1.2.10 | WP_025815309.1 | -
5 formethyltetrahydrofolate cyclo ligase | 5-Formyltetrahydrofolate + ATP → ADP + 5,10-Methenyltetrahydrofolate + Phosphate | cytosol | 6.3.3.2 | WP_025815469.1 | -

Genes: QME03_RS10020, WP_025815612.1, WP_025815469.1, WP_025815932.1, WP_084614351.1, WP_025815309.1

Subsystem: Folate Metabolism